# Metabolic pathways - Anoxybacillus sp. PDR2 (part 6 of 8)
KEGG pathway and01100
Organism: Anoxybacillus sp. PDR2 (Prokaryotes > Bacteria > Bacilli > Anoxybacillus)
Projected from a reference pathway through KEGG orthologs, so not all of it need apply to this organism.

## Further reactions
Ubiquinone + NADH + H+ => Ubiquinol + NAD+. Ubiquinone + NADH + H+ + 4 H+ <=> Ubiquinol + NAD+ + 4 H+ (R11945, EC 7.1.1.2). Catalysed by NADH-quinone oxidoreductase subunit A: GRQ40_17565; NADH-quinone oxidoreductase subunit B: GRQ40_17560; NADH-quinone oxidoreductase subunit C: GRQ40_17555; NADH-quinone oxidoreductase subunit D: GRQ40_17550; NADH-quinone oxidoreductase subunit H: nuoH (GRQ40_17545); NADH-quinone oxidoreductase subunit I: nuoI (GRQ40_17540); NADH-quinone oxidoreductase subunit J: GRQ40_17535; NADH-quinone oxidoreductase subunit K: nuoK (GRQ40_17530); NADH-quinone oxidoreductase subunit L: nuoL (GRQ40_17525); NADH-quinone oxidoreductase subunit M: GRQ40_17520; NADH-quinone oxidoreductase subunit N: nuoN (GRQ40_17515).
D-Ribose 5-phosphate <=> 5-Phospho-alpha-D-ribose 1-diphosphate. ATP + D-Ribose 5-phosphate <=> AMP + 5-Phospho-alpha-D-ribose 1-diphosphate (R01049, EC 2.7.6.1). Catalysed by ribose-phosphate pyrophosphokinase: GRQ40_00310.
D-Ribose 5-phosphate + D-Glyceraldehyde 3-phosphate + L-Glutamine <=> Pyridoxal phosphate. D-Ribose 5-phosphate + D-Glyceraldehyde 3-phosphate + L-Glutamine <=> Pyridoxal phosphate + L-Glutamate + 3 H2O + Orthophosphate (R10089, EC 4.3.3.6). Catalysed by pyridoxal 5'-phosphate synthase pdxS subunit: pdxS (GRQ40_00095); pyridoxal 5'-phosphate synthase pdxT subunit: pdxT (GRQ40_00100).
2-Oxoadipate <=> Glutaryl-CoA. 2-Oxoadipate + CoA + NAD+ <=> Glutaryl-CoA + CO2 + NADH + H+ (R01933, EC 1.2.1.-). Catalysed by dihydrolipoyl dehydrogenase: lpdA; 2-oxoglutarate dehydrogenase E2 component (dihydrolipoamide succinyltransferase): odhB.
Malonyl-[acyl-carrier protein] + Hexadecanoyl-[acp] <=> 3-Oxostearoyl-[acp]. Hexadecanoyl-[acp] + Malonyl-[acyl-carrier protein] <=> 3-Oxostearoyl-[acp] + Acyl-carrier protein + CO2 (R07762, EC 2.3.1.179). Catalysed by 3-oxoacyl-[acyl-carrier-protein] synthase II: fabF.
3-Oxostearoyl-[acp] <=> (3R)-3-Hydroxyoctadecanoyl-[acyl-carrier protein]. 3-Oxostearoyl-[acp] + NADPH + H+ <=> (3R)-3-Hydroxyoctadecanoyl-[acyl-carrier protein] + NADP+ (R07763, EC 1.1.1.100). Catalysed by 3-oxoacyl-[acyl-carrier protein] reductase: GRQ40_05730, fabG, GRQ40_07025, GRQ40_14615.
(3R)-3-Hydroxyoctadecanoyl-[acyl-carrier protein] <=> (2E)-Octadecenoyl-[acp]. (3R)-3-Hydroxyoctadecanoyl-[acyl-carrier protein] <=> (2E)-Octadecenoyl-[acp] + H2O (R07764, EC 2.3.1.-, 4.2.1.-). Catalysed by 3-hydroxyacyl-[acyl-carrier-protein] dehydratase: fabZ.
(2E)-Octadecenoyl-[acp] <=> Octadecanoyl-[acyl-carrier protein]. (2E)-Octadecenoyl-[acp] + NADH + H+ <=> Octadecanoyl-[acyl-carrier protein] + NAD+ (R07765, EC 1.3.1.9). Catalysed by enoyl-[acyl-carrier protein] reductase I: fabI.
Octanoic acid <=> [Lipoyl-carrier protein E2]-N6-octanoyl-L-lysine. ATP + Octanoic acid + Lipoyl-carrier protein E2 <=> [Lipoyl-carrier protein E2]-N6-octanoyl-L-lysine + AMP + Diphosphate (R12429, EC 6.3.1.20). Catalysed by lipoate---protein ligase: GRQ40_16930.
Retinol <=> Retinal. Retinol + NAD+ <=> Retinal + NADH + H+ (R02124, EC 1.1.1.1). Catalysed by S-(hydroxymethyl)glutathione dehydrogenase / alcohol dehydrogenase: GRQ40_05445; alcohol dehydrogenase, propanol-preferring: adhP (GRQ40_17675).
CoA <=> Acyl-carrier protein. CoA + Apo-[acyl-carrier protein] <=> Adenosine 3',5'-bisphosphate + Acyl-carrier protein (R01625, EC 2.7.8.7, 2.7.8.-). Catalysed by holo-[acyl-carrier protein] synthase: GRQ40_01635; 4'-phosphopantetheinyl transferase: GRQ40_01380, GRQ40_02725.
Butanoyl-CoA <=> Acetoacetyl-CoA. Butanoyl-CoA + Acetoacetate <=> Butanoic acid + Acetoacetyl-CoA (R01365, EC 2.8.3.9). Catalysed by acetate CoA/acetoacetate CoA-transferase alpha subunit: GRQ40_09920; acetate CoA/acetoacetate CoA-transferase beta subunit: GRQ40_09915.
Acetoacetyl-CoA <=> Acetoacetate. ATP + Acetoacetate + CoA <=> AMP + Diphosphate + Acetoacetyl-CoA (R01357, EC 6.2.1.16). Catalysed by acetoacetyl-CoA synthetase: GRQ40_10450.
Acetoacetyl-CoA <=> Acetoacetate. Acetoacetyl-CoA + Acetate <=> Acetoacetate + Acetyl-CoA (R01359, EC 2.8.3.8). Catalysed by acetate CoA/acetoacetate CoA-transferase alpha subunit: GRQ40_09920; acetate CoA/acetoacetate CoA-transferase beta subunit: GRQ40_09915.
Acetoacetyl-CoA <=> (S)-3-Hydroxybutanoyl-CoA. (S)-3-Hydroxybutanoyl-CoA + NADP+ <=> Acetoacetyl-CoA + NADPH + H+ (R01976, EC 1.1.1.157). Catalysed by 3-hydroxybutyryl-CoA dehydrogenase: GRQ40_07280, GRQ40_10630, GRQ40_17780.
(R)-3-Hydroxybutanoyl-CoA <=> Poly-beta-hydroxybutyrate. n (R)-3-Hydroxybutanoyl-CoA <=> Poly-beta-hydroxybutyrate + n CoA (R04254, EC 2.3.1.304). Catalysed by poly[(R)-3-hydroxyalkanoate] polymerase subunit PhaC: GRQ40_15885.
3-Oxopropanoate <=> beta-Alanine. beta-Alanine + 2-Oxoglutarate <=> 3-Oxopropanoate + L-Glutamate (R00908, EC 2.6.1.19). Catalysed by 4-aminobutyrate aminotransferase: GRQ40_07620.
Propanoyl-CoA <=> Propanoyl phosphate. Propanoyl-CoA + Orthophosphate <=> Propanoyl phosphate + CoA (R00921, EC 2.3.1.8). Catalysed by phosphate acetyltransferase: pta.
Propanoyl-CoA <=> 2-Methylacetoacetyl-CoA. Propanoyl-CoA + Acetyl-CoA <=> CoA + 2-Methylacetoacetyl-CoA (R00927, EC 2.3.1.16). Catalysed by acetyl-CoA acyltransferase: GRQ40_07285, GRQ40_15815.
Propanoyl-CoA <=> Enzyme N6-(S-propyldihydrolipoyl)lysine. Propanoyl-CoA + Enzyme N6-(dihydrolipoyl)lysine <=> CoA + Enzyme N6-(S-propyldihydrolipoyl)lysine (R10998, EC 2.3.1.168). Catalysed by 2-oxoisovalerate dehydrogenase E2 component (dihydrolipoyl transacylase): GRQ40_10575, GRQ40_12540.
Fumarate <=> L-Aspartate. L-Aspartate <=> Fumarate + Ammonia (R00490, EC 4.3.1.1). Catalysed by aspartate ammonia-lyase: aspA (GRQ40_05135).
L-Glutamate <=> L-Glutamine. L-Glutamine + H2O <=> L-Glutamate + Ammonia (R00256, EC 3.5.1.2, 6.3.5.5). Catalysed by glutaminase: glsA (GRQ40_04995); carbamoyl-phosphate synthase large subunit: GRQ40_04165, carB; carbamoyl-phosphate synthase small subunit: GRQ40_04160, carA; phosphoribosylformylglycinamidine synthase subunit PurQ / glutaminase: purQ.
2-Oxoglutaramate <=> 2-Oxoglutarate. 2-Oxoglutaramate + H2O <=> 2-Oxoglutarate + Ammonia (R00269, EC 3.5.1.3). Catalysed by omega-amidase: GRQ40_05500.
L-Glutamate <=> D-Glutamate (R00260, EC 5.1.1.3). Catalysed by glutamate racemase: racE (GRQ40_14185).
2-Oxoglutarate <=> L-Glutamate. 2 L-Glutamate + NADP+ <=> L-Glutamine + 2-Oxoglutarate + NADPH + H+ (R00114, EC 1.4.1.13). Catalysed by glutamate synthase (NADPH) large chain: GRQ40_03025, gltB; glutamate synthase (NADPH) small chain: gltD.
L-Glutamate <=> (S)-1-Pyrroline-5-carboxylate. (S)-1-Pyrroline-5-carboxylate + NAD+ + 2 H2O <=> L-Glutamate + NADH + H+ (R00707, EC 1.2.1.88). Catalysed by 1-pyrroline-5-carboxylate dehydrogenase: pruA.
2-Oxoglutarate <=> L-Glutamate. L-Glutamate + NAD+ + H2O <=> 2-Oxoglutarate + Ammonia + NADH + H+ (R00243, EC 1.4.1.2). Catalysed by glutamate dehydrogenase: GRQ40_11970.
Glyoxylate <=> Glycolate. Glycolate + NADP+ <=> Glyoxylate + NADPH + H+ (R00465, EC 1.1.1.79). Catalysed by glyoxylate/succinic semialdehyde reductase: GRQ40_02375.
(4R)-4-Hydroxy-2-oxoglutarate <=> L-erythro-4-Hydroxyglutamate. L-erythro-4-Hydroxyglutamate + 2-Oxoglutarate <=> (4R)-4-Hydroxy-2-oxoglutarate + L-Glutamate (R05052, EC 2.6.1.1). Catalysed by aspartate aminotransferase: GRQ40_11630.
L-erythro-4-Hydroxyglutamate <=> L-1-Pyrroline-3-hydroxy-5-carboxylate. L-1-Pyrroline-3-hydroxy-5-carboxylate + NAD+ + 2 H2O <=> L-erythro-4-Hydroxyglutamate + NADH + H+ (R04444, EC 1.2.1.88). Catalysed by 1-pyrroline-5-carboxylate dehydrogenase: pruA.
L-erythro-4-Hydroxyglutamate <=> L-1-Pyrroline-3-hydroxy-5-carboxylate. L-1-Pyrroline-3-hydroxy-5-carboxylate + NADP+ + 2 H2O <=> L-erythro-4-Hydroxyglutamate + NADPH + H+ (R04445, EC 1.2.1.88). Catalysed by 1-pyrroline-5-carboxylate dehydrogenase: pruA.
L-erythro-4-Hydroxyglutamate <=> L-4-Hydroxyglutamate semialdehyde. L-erythro-4-Hydroxyglutamate + NADH + H+ <=> L-4-Hydroxyglutamate semialdehyde + NAD+ + H2O (R05051, EC 1.2.1.88). Catalysed by 1-pyrroline-5-carboxylate dehydrogenase: pruA.
Glyoxylate <=> Glycolate. Glycolate + Acceptor <=> Glyoxylate + Reduced acceptor (R00476, EC 1.1.99.14). Catalysed by glycolate dehydrogenase FAD-linked subunit: glcD, GRQ40_05325; glycolate dehydrogenase FAD-binding subunit: GRQ40_05315; glycolate dehydrogenase iron-sulfur subunit: GRQ40_02485, GRQ40_05320.
Pyridoxine <=> Pyridoxine phosphate. ATP + Pyridoxine <=> ADP + Pyridoxine phosphate (R01909, EC 2.7.1.35). Catalysed by pyridoxine kinase: pdxK (GRQ40_01345).
alpha-Aminopropiononitrile <=> Alanine. alpha-Aminopropiononitrile + 2 H2O <=> Alanine + Ammonia (R03542, EC 3.5.5.1). Catalysed by nitrilase: GRQ40_05100.
gamma-Amino-gamma-cyanobutanoate <=> Glutamate. gamma-Amino-gamma-cyanobutanoate + 2 H2O <=> Glutamate + Ammonia (R01887, EC 3.5.5.1). Catalysed by nitrilase: GRQ40_05100.
Acetate <=> Acetyl adenylate. ATP + Acetate <=> Diphosphate + Acetyl adenylate (R00316, EC 6.2.1.1). Catalysed by acetyl-CoA synthetase: GRQ40_14640, GRQ40_14690, acsA.
Acetyl adenylate <=> Acetyl-CoA. Acetyl adenylate + CoA <=> AMP + Acetyl-CoA (R00236, EC 6.2.1.1). Catalysed by acetyl-CoA synthetase: GRQ40_14640, GRQ40_14690, acsA.
Acetaldehyde <=> Acetate. Acetaldehyde + NAD+ + H2O <=> Acetate + NADH + H+ (R00710, EC 1.2.1.3). Catalysed by aldehyde dehydrogenase (NAD+): GRQ40_10635.
Acetaldehyde <=> Acetate. Acetaldehyde + NADP+ + H2O <=> Acetate + NADPH + H+ (R00711, EC 1.2.1.-). Catalysed by aldehyde dehydrogenase: GRQ40_17300, GRQ40_17680.
Acetyl phosphate <=> Acetate. Acetyl phosphate + H2O <=> Acetate + Orthophosphate (R00317, EC 3.6.1.7). Catalysed by acylphosphatase: GRQ40_02530.
Pyruvate <=> (S)-Lactate. (S)-Lactate + NAD+ <=> Pyruvate + NADH + H+ (R00703, EC 1.1.1.27). Catalysed by L-lactate dehydrogenase: GRQ40_13015.
Pyruvate <=> L-Cysteine. L-Cysteine + H2O <=> Hydrogen sulfide + Pyruvate + Ammonia (R00782, EC 4.4.1.1, 4.4.1.13). Catalysed by cysteine-S-conjugate beta-lyase: metC; cysteine-S-conjugate beta-lyase: GRQ40_15425; cystathionine gamma-lyase / homocysteine desulfhydrase: GRQ40_13470.
L-Cystine <=> Thiocysteine. L-Cystine + H2O <=> Pyruvate + Ammonia + Thiocysteine (R02408, EC 4.4.1.1, 4.4.1.13). Catalysed by cysteine-S-conjugate beta-lyase: metC; cysteine-S-conjugate beta-lyase: GRQ40_15425; cystathionine gamma-lyase / homocysteine desulfhydrase: GRQ40_13470.
L-Cysteate <=> 3-Sulfopyruvate. L-Cysteate + 2-Oxoglutarate <=> 3-Sulfopyruvate + L-Glutamate (R02433, EC 2.6.1.1). Catalysed by aspartate aminotransferase: GRQ40_11630.
D-Alanine <=> D-Alanyl-D-alanine. ATP + 2 D-Alanine <=> ADP + Orthophosphate + D-Alanyl-D-alanine (R01150, EC 6.3.2.4). Catalysed by D-alanine-D-alanine ligase: GRQ40_01610, GRQ40_11320.
Pyruvate <=> Mercaptopyruvate. Mercaptopyruvate + Thioredoxin <=> Hydrogen sulfide + Pyruvate + Thioredoxin disulfide (R03105, EC 2.8.1.2). Catalysed by thiosulfate/3-mercaptopyruvate sulfurtransferase: GRQ40_09995.
3-Sulfinylpyruvate <=> 3-Sulfino-L-alanine. 3-Sulfino-L-alanine + 2-Oxoglutarate <=> 3-Sulfinylpyruvate + L-Glutamate (R02619, EC 2.6.1.1). Catalysed by aspartate aminotransferase: GRQ40_11630.
L-Cysteine + [Enzyme]-cysteine <=> [Enzyme]-S-sulfanylcysteine. [Enzyme]-cysteine + L-Cysteine <=> [Enzyme]-S-sulfanylcysteine + L-Alanine (R07460, EC 2.8.1.7). Catalysed by cysteine desulfurase: GRQ40_13585, GRQ40_13765, GRQ40_14705.
Taurine <=> Sulfoacetaldehyde. Taurine + Pyruvate <=> Sulfoacetaldehyde + L-Alanine (R05652, EC 2.6.1.77). Catalysed by taurine-pyruvate aminotransferase: GRQ40_07850.
Mercaptopyruvate <=> L-Cysteine. L-Cysteine + 2-Oxoglutarate <=> Mercaptopyruvate + Glutamate (R00896, EC 2.6.1.1). Catalysed by aspartate aminotransferase: GRQ40_11630.
Phosphoenolpyruvate <=> Pyruvate. Nucleoside triphosphate + Pyruvate <=> NDP + Phosphoenolpyruvate (R02320, EC 2.7.1.40). Catalysed by pyruvate kinase: pyk.
Oxaloacetate <=> L-Aspartate. L-Aspartate + H2O + Oxygen <=> Oxaloacetate + Ammonia + Hydrogen peroxide (R00357, EC 1.4.3.16, 1.4.3.2). Catalysed by L-aspartate oxidase: nadB; L-amino-acid oxidase: GRQ40_11440.
L-Threonine O-3-phosphate <=> D-1-Aminopropan-2-ol O-phosphate. L-Threonine O-3-phosphate <=> D-1-Aminopropan-2-ol O-phosphate + CO2 (R06530, EC 4.1.1.81). Catalysed by threonine-phosphate decarboxylase: GRQ40_12095.
Glyoxylate <=> Glycolate. Glycolate + NAD+ <=> Glyoxylate + NADH + H+ (R00717, EC 1.1.1.26). Catalysed by glyoxylate reductase: GRQ40_15575.
2-Oxoglutarate <=> Succinyl-CoA. 2-Oxoglutarate + CoA + NAD+ <=> Succinyl-CoA + CO2 + NADH + H+ (R08549, EC 1.2.1.105). Catalysed by 2-oxoglutarate dehydrogenase E1 component: GRQ40_09435; dihydrolipoyl dehydrogenase: lpdA; 2-oxoglutarate dehydrogenase E2 component (dihydrolipoamide succinyltransferase): odhB.
D-Glutamate <=> D-Glutamine. D-Glutamine + H2O <=> D-Glutamate + Ammonia (R01579, EC 3.5.1.2). Catalysed by glutaminase: glsA; phosphoribosylformylglycinamidine synthase subunit PurQ / glutaminase: purQ.
2-Hydroxy-6-oxoocta-2,4,7-trienoate <=> 3-Vinylcatechol. 3-Vinylcatechol + Oxygen <=> 2-Hydroxy-6-oxoocta-2,4,7-trienoate (R05404, EC 1.13.11.2). Catalysed by catechol 2,3-dioxygenase: GRQ40_03490.
2-Methylpropanoyl-CoA <=> 2-Methylprop-2-enoyl-CoA. 2-Methylpropanoyl-CoA + Acceptor <=> 2-Methylprop-2-enoyl-CoA + Reduced acceptor (R02661, EC 1.3.8.1, 1.3.8.7). Catalysed by butyryl-CoA dehydrogenase: GRQ40_17770; acyl-CoA dehydrogenase: GRQ40_07265.
2-Methylprop-2-enoyl-CoA <=> (S)-3-Hydroxyisobutyryl-CoA. 2-Methylprop-2-enoyl-CoA + H2O <=> (S)-3-Hydroxyisobutyryl-CoA (R04224, EC 4.2.1.17). Catalysed by enoyl-CoA hydratase: GRQ40_10645.
(S)-Methylmalonate semialdehyde <=> Propanoyl-CoA. (S)-Methylmalonate semialdehyde + CoA + NAD+ <=> Propanoyl-CoA + CO2 + NADH + H+ (R00935, EC 1.2.1.27). Catalysed by malonate-semialdehyde dehydrogenase (acetylating) / methylmalonate-semialdehyde dehydrogenase: mmsA.
(S)-Methylmalonate semialdehyde <=> Methylmalonate. (S)-Methylmalonate semialdehyde + NAD+ + H2O <=> Methylmalonate + NADH + H+ (R03869, EC 1.2.1.3). Catalysed by aldehyde dehydrogenase (NAD+): GRQ40_10635.
2-Methylpropanoyl-CoA <=> [Dihydrolipoyllysine-residue (2-methylpropanoyl)transferase] S-(2-methylpropanoyl)dihydrolipoyllysine. 2-Methylpropanoyl-CoA + Enzyme N6-(dihydrolipoyl)lysine <=> CoA + [Dihydrolipoyllysine-residue (2-methylpropanoyl)transferase] S-(2-methylpropanoyl)dihydrolipoyllysine (R02662, EC 2.3.1.168). Catalysed by 2-oxoisovalerate dehydrogenase E2 component (dihydrolipoyl transacylase): GRQ40_10575, GRQ40_12540.
L-Phenylalanine <=> Phenylpyruvate. L-Phenylalanine + H2O + NAD+ <=> Phenylpyruvate + Ammonia + NADH + H+ (R00688, EC 1.4.1.20). Catalysed by phenylalanine dehydrogenase: GRQ40_10590.
L-Phenylalanine <=> Phenylpyruvate. L-Phenylalanine + H2O + Oxygen <=> Phenylpyruvate + Ammonia + Hydrogen peroxide (R00689, EC 1.4.3.2). Catalysed by L-amino-acid oxidase: GRQ40_11440.
L-Phenylalanine <=> 2-Phenylacetamide. L-Phenylalanine + Oxygen <=> 2-Phenylacetamide + CO2 (R00698, EC 1.11.1.21). Catalysed by catalase-peroxidase: katG (GRQ40_09070).
L-Tyrosine <=> 3-(4-Hydroxyphenyl)pyruvate. L-Tyrosine + H2O + NAD+ <=> 3-(4-Hydroxyphenyl)pyruvate + Ammonia + NADH + H+ (R09830, EC 1.4.1.20). Catalysed by phenylalanine dehydrogenase: GRQ40_10590.
4-Hydroxyphenylacetate <=> 3,4-Dihydroxyphenylacetate. 4-Hydroxyphenylacetate + Oxygen + NADH + H+ <=> 3,4-Dihydroxyphenylacetate + NAD+ + H2O (R02698, EC 1.14.14.9). Catalysed by 4-hydroxyphenylacetate 3-monooxygenase: hpaB (GRQ40_05030), hpaB (GRQ40_12980).
4-Coumaryl alcohol <=> p-Hydroxyphenyl lignin (R04007, EC 1.11.1.21). Catalysed by catalase-peroxidase: katG.
Coniferyl alcohol <=> Guaiacyl lignin (R02596, EC 1.11.1.21). Catalysed by catalase-peroxidase: katG.
Sinapyl alcohol <=> Syringyl lignin (R03919, EC 1.11.1.21). Catalysed by catalase-peroxidase: katG.
Itaconate <=> Itaconyl-CoA. ATP + Itaconate + CoA <=> ADP + Orthophosphate + Itaconyl-CoA (R02404, EC 6.2.1.5). Catalysed by succinyl-CoA synthetase alpha subunit: sucD; succinyl-CoA synthetase beta subunit: sucC.
Glycerone phosphate <=> Methylglyoxal. Glycerone phosphate <=> Methylglyoxal + Orthophosphate (R01016, EC 4.2.3.3). Catalysed by methylglyoxal synthase: mgsA (GRQ40_11685).
2-Deoxy-5-keto-D-gluconic acid 6-phosphate <=> 2-Deoxy-5-keto-D-gluconic acid. 2-Deoxy-5-keto-D-gluconic acid + ATP <=> 2-Deoxy-5-keto-D-gluconic acid 6-phosphate + ADP (R05661, EC 2.7.1.92). Catalysed by 5-dehydro-2-deoxygluconokinase: iolC (GRQ40_11110).
D-Ribulose 5-phosphate <=> D-Ribulose. ATP + D-Ribulose <=> ADP + D-Ribulose 5-phosphate (R01526, EC 2.7.1.16). Catalysed by L-ribulokinase: GRQ40_07985.
GTP <=> Guanosine 3'-diphosphate 5'-triphosphate. ATP + GTP <=> AMP + Guanosine 3'-diphosphate 5'-triphosphate (R00429, EC 2.7.6.5). Catalysed by GTP diphosphokinase / guanosine-3',5'-bis(diphosphate) 3'-diphosphatase: GRQ40_13645; GTP pyrophosphokinase: GRQ40_04325.
Guanosine 3'-diphosphate 5'-triphosphate <=> Guanosine 3',5'-bis(diphosphate). Guanosine 3'-diphosphate 5'-triphosphate + H2O <=> Guanosine 3',5'-bis(diphosphate) + Orthophosphate (R03409, EC 3.6.1.11, 3.6.1.40). Catalysed by exopolyphosphatase / guanosine-5'-triphosphate,3'-diphosphate pyrophosphatase: GRQ40_05790.
Guanosine 3',5'-bis(diphosphate) <=> GDP. Guanosine 3',5'-bis(diphosphate) + H2O <=> GDP + Diphosphate (R00336, EC 3.1.7.2). Catalysed by GTP diphosphokinase / guanosine-3',5'-bis(diphosphate) 3'-diphosphatase: GRQ40_13645.
GDP <=> GTP. GTP + Pyruvate <=> GDP + Phosphoenolpyruvate (R00430, EC 2.7.1.40). Catalysed by pyruvate kinase: pyk.
Guanine <=> GMP. GMP + Diphosphate <=> Guanine + 5-Phospho-alpha-D-ribose 1-diphosphate (R01229, EC 2.4.2.22, 2.4.2.8). Catalysed by hypoxanthine phosphoribosyltransferase: hpt (GRQ40_00405); xanthine phosphoribosyltransferase: GRQ40_10035.
Xanthine <=> Xanthosine 5'-phosphate. Xanthosine 5'-phosphate + Diphosphate <=> Xanthine + 5-Phospho-alpha-D-ribose 1-diphosphate (R02142, EC 2.4.2.22, 2.4.2.8). Catalysed by hypoxanthine phosphoribosyltransferase: hpt; xanthine phosphoribosyltransferase: GRQ40_10035.
Xanthosine <=> Xanthine. Xanthosine + Orthophosphate <=> Xanthine + alpha-D-Ribose 1-phosphate (R02297, EC 2.4.2.1). Catalysed by purine-nucleoside phosphorylase: GRQ40_12315; purine-nucleoside phosphorylase: deoD.
dGTP <=> dGMP. dGTP + H2O <=> dGMP + Diphosphate (R01855, EC 3.6.1.-). Catalysed by XTP/dITP diphosphohydrolase: GRQ40_14170.
dGTP <=> Deoxyguanosine. dGTP + H2O <=> Deoxyguanosine + Triphosphate (R01856, EC 3.1.5.1). Catalysed by dGTPase: dgt (GRQ40_08720).
Deoxyguanosine <=> dGMP. ATP + Deoxyguanosine <=> ADP + dGMP (R01967, EC 2.7.1.113). Catalysed by deoxyguanosine kinase: GRQ40_00120.
Deoxyguanosine <=> Guanine. Deoxyguanosine + Orthophosphate <=> Guanine + 2-Deoxy-D-ribose 1-phosphate (R01969, EC 2.4.2.1). Catalysed by purine-nucleoside phosphorylase: GRQ40_12315; purine-nucleoside phosphorylase: deoD.
Dihydrofolate <=> Folate. Dihydrofolate + NAD+ <=> Folate + NADH + H+ (R02235, EC 1.5.1.3). Catalysed by dihydrofolate reductase: GRQ40_08400.
Folate <=> Tetrahydrofolate. Tetrahydrofolate + 2 NAD+ <=> Folate + 2 NADH + 2 H+ (R00937, EC 1.5.1.3). Catalysed by dihydrofolate reductase: GRQ40_08400.
Tetrahydrofolate <=> 10-Formyltetrahydrofolate. 10-Formyltetrahydrofolate + H2O <=> Formate + Tetrahydrofolate (R00944, EC 3.5.1.10). Catalysed by formyltetrahydrofolate deformylase: purU (GRQ40_08665).
Folinic acid <=> 5,10-Methenyltetrahydrofolate. ATP + Folinic acid + H+ <=> ADP + Orthophosphate + 5,10-Methenyltetrahydrofolate (R02301, EC 6.3.3.2). Catalysed by 5-formyltetrahydrofolate cyclo-ligase: GRQ40_13025.
Tetrahydrofolate <=> 10-Formyltetrahydrofolate. L-Methionyl-tRNA + 10-Formyltetrahydrofolate <=> Tetrahydrofolate + N-Formylmethionyl-tRNA (R03940, EC 2.1.2.9). Catalysed by methionyl-tRNA formyltransferase: GRQ40_06430.
Tetrahydrofolate <=> 5,10-Methenyltetrahydrofolate. 5'-Phosphoribosylglycinamide + 5,10-Methenyltetrahydrofolate + H2O <=> 5'-Phosphoribosyl-N-formylglycinamide + Tetrahydrofolate (R04326, EC 2.1.2.2). Catalysed by phosphoribosylglycinamide formyltransferase 1: purN.
Folate <=> Tetrahydrofolate. Tetrahydrofolate + 2 NADP+ <=> Folate + 2 NADPH + 2 H+ (R00940, EC 1.5.1.3). Catalysed by dihydrofolate reductase: GRQ40_08400.
Dihydrofolate <=> Folate. Dihydrofolate + NADP+ <=> Folate + NADPH + H+ (R02236, EC 1.5.1.3). Catalysed by dihydrofolate reductase: GRQ40_08400.
L-Methionine <=> 4-Methylthio-2-oxobutanoic acid. L-Methionine + H2O + Oxygen <=> 4-Methylthio-2-oxobutanoic acid + Ammonia + Hydrogen peroxide (R00648, EC 1.4.3.2). Catalysed by L-amino-acid oxidase: GRQ40_11440.
L-Methionine <=> Methanethiol. O-Acetyl-L-homoserine + Methanethiol <=> L-Methionine + Acetate (R00651, EC 2.5.1.49). Catalysed by O-acetylhomoserine (thiol)-lyase: GRQ40_15780.
Thiosulfate <=> Sulfite. Thiosulfate + Cyanide ion <=> Sulfite + Thiocyanate (R01931, EC 2.8.1.1). Catalysed by thiosulfate/3-mercaptopyruvate sulfurtransferase: GRQ40_09995.
P1,P4-Bis(5'-adenosyl)tetraphosphate <=> ADP. P1,P4-Bis(5'-adenosyl)tetraphosphate + H2O <=> 2 ADP (R00125, EC 3.6.1.41). Catalysed by bis(5'-nucleosyl)-tetraphosphatase (symmetrical): GRQ40_13385.
Adenosine <=> Adenine. Adenosine + Orthophosphate <=> Adenine + alpha-D-Ribose 1-phosphate (R01561, EC 2.4.2.1). Catalysed by purine-nucleoside phosphorylase: GRQ40_12315; purine-nucleoside phosphorylase: deoD; purine-nucleoside/S-methyl-5'-thioadenosine phosphorylase / adenosine deaminase: pgeF.
AMP <=> Adenine. AMP + Diphosphate <=> Adenine + 5-Phospho-alpha-D-ribose 1-diphosphate (R00190, EC 2.4.2.7). Catalysed by adenine phosphoribosyltransferase: GRQ40_13650.
dATP <=> dADP. dATP + Pyruvate <=> dADP + Phosphoenolpyruvate (R01138, EC 2.7.1.40). Catalysed by pyruvate kinase: pyk.
dADP <=> dAMP. ATP + dAMP <=> ADP + dADP (R01547, EC 2.7.4.3). Catalysed by adenylate kinase: GRQ40_00810.
Deoxyadenosine <=> Adenine. Deoxyadenosine + Orthophosphate <=> Adenine + 2-Deoxy-D-ribose 1-phosphate (R02557, EC 2.4.2.1). Catalysed by purine-nucleoside phosphorylase: GRQ40_12315; purine-nucleoside phosphorylase: deoD.
dAMP <=> Deoxyadenosine. ATP + Deoxyadenosine <=> ADP + dAMP (R02089, EC 2.7.1.76). Catalysed by deoxyadenosine/deoxycytidine kinase: GRQ40_00115.
Methanesulfonic acid <=> Sulfite. Methanesulfonic acid + Reduced FMN + Oxygen <=> FMN + Sulfite + H2O + Formaldehyde (R10206, EC 1.14.14.34, 1.14.14.5). Catalysed by FMN reductase: ssuE (GRQ40_14265); alkanesulfonate monooxygenase: ssuD (GRQ40_14260).
L-Methionine <=> Methanethiol. L-Methionine + H2O <=> Methanethiol + Ammonia + 2-Oxobutanoate (R00654, EC 4.4.1.11). Catalysed by methionine-gamma-lyase: megL (GRQ40_10690).
L-Methionine <=> L-Methionine S-oxide. L-Methionine + Thioredoxin disulfide + H2O <=> L-Methionine S-oxide + Thioredoxin (R02025, EC 1.8.4.14). Catalysed by L-methionine (R)-S-oxide reductase: GRQ40_14720.
Cob(I)yrinate a,c diamide <=> Adenosyl cobyrinate a,c diamide. Cob(I)yrinate a,c diamide + ATP <=> Adenosyl cobyrinate a,c diamide + Triphosphate (R05220, EC 2.5.1.17). Catalysed by cob(I)alamin adenosyltransferase: GRQ40_12070; cob(I)alamin adenosyltransferase: cobO.
1-(5'-Phosphoribosyl)-5-amino-4-imidazolecarboxamide <=> 5-Amino-4-imidazolecarboxyamide. 1-(5'-Phosphoribosyl)-5-amino-4-imidazolecarboxamide + Diphosphate <=> 5-Amino-4-imidazolecarboxyamide + 5-Phospho-alpha-D-ribose 1-diphosphate (R04378, EC 2.4.2.7). Catalysed by adenine phosphoribosyltransferase: GRQ40_13650.
Hypoxanthine <=> Adenine. Adenine + H2O <=> Hypoxanthine + Ammonia (R01244, EC 3.5.4.2). Catalysed by adenine deaminase: GRQ40_01940, ade (GRQ40_02105), GRQ40_10910.
Hypoxanthine <=> Deoxyinosine. Deoxyinosine + Orthophosphate <=> Hypoxanthine + 2-Deoxy-D-ribose 1-phosphate (R02748, EC 2.4.2.1). Catalysed by purine-nucleoside phosphorylase: GRQ40_12315; purine-nucleoside phosphorylase: deoD.
IMP <=> Hypoxanthine. IMP + Diphosphate <=> Hypoxanthine + 5-Phospho-alpha-D-ribose 1-diphosphate (R01132, EC 2.4.2.8). Catalysed by hypoxanthine phosphoribosyltransferase: hpt.
Dimethylallyl diphosphate <=> tRNA containing 6-isopentenyladenosine. Dimethylallyl diphosphate + tRNA adenine <=> Diphosphate + tRNA containing 6-isopentenyladenosine (R01122, EC 2.5.1.75). Catalysed by tRNA dimethylallyltransferase: miaA (GRQ40_07245).
3-Methyl-2-oxobutanoic acid <=> L-Valine. L-Valine + H2O + NAD+ <=> 3-Methyl-2-oxobutanoic acid + Ammonia + NADH + H+ (R01434, EC 1.4.1.9). Catalysed by leucine dehydrogenase: GRQ40_12565.
3-Methyl-2-oxobutanoic acid <=> [Dihydrolipoyllysine-residue (2-methylpropanoyl)transferase] S-(2-methylpropanoyl)dihydrolipoyllysine. 3-Methyl-2-oxobutanoic acid + Enzyme N6-(lipoyl)lysine <=> [Dihydrolipoyllysine-residue (2-methylpropanoyl)transferase] S-(2-methylpropanoyl)dihydrolipoyllysine + CO2 (R01701, EC 1.2.4.4). Catalysed by 2-oxoisovalerate dehydrogenase E1 component subunit alpha: pdhA, GRQ40_12550; 2-oxoisovalerate dehydrogenase E1 component subunit beta: GRQ40_10580, GRQ40_12545.
2-Oxobutanoate <=> 2-(alpha-Hydroxypropyl)thiamine diphosphate. 2-Oxobutanoate + Thiamin diphosphate <=> 2-(alpha-Hydroxypropyl)thiamine diphosphate + CO2 (R10996, EC 1.2.4.4). Catalysed by 2-oxoisovalerate dehydrogenase E1 component subunit alpha: pdhA, GRQ40_12550; 2-oxoisovalerate dehydrogenase E1 component subunit beta: GRQ40_10580, GRQ40_12545.
2-(alpha-Hydroxypropyl)thiamine diphosphate <=> Enzyme N6-(S-propyldihydrolipoyl)lysine. 2-(alpha-Hydroxypropyl)thiamine diphosphate + Enzyme N6-(lipoyl)lysine <=> Enzyme N6-(S-propyldihydrolipoyl)lysine + Thiamin diphosphate (R10997, EC 1.2.4.4). Catalysed by 2-oxoisovalerate dehydrogenase E1 component subunit alpha: pdhA, GRQ40_12550; 2-oxoisovalerate dehydrogenase E1 component subunit beta: GRQ40_10580, GRQ40_12545.
(S)-3-Methyl-2-oxopentanoic acid <=> L-Isoleucine. L-Isoleucine + NAD+ + H2O <=> (S)-3-Methyl-2-oxopentanoic acid + Ammonia + NADH + H+ (R02196, EC 1.4.1.9). Catalysed by leucine dehydrogenase: GRQ40_12565.
(S)-3-Methyl-2-oxopentanoic acid <=> [Dihydrolipoyllysine-residue (2-methylpropanoyl)transferase] S-(2-methylbutanoyl)dihydrolipoyllysine. (S)-3-Methyl-2-oxopentanoic acid + Enzyme N6-(lipoyl)lysine <=> [Dihydrolipoyllysine-residue (2-methylpropanoyl)transferase] S-(2-methylbutanoyl)dihydrolipoyllysine + CO2 (R04225, EC 1.2.4.4). Catalysed by 2-oxoisovalerate dehydrogenase E1 component subunit alpha: pdhA, GRQ40_12550; 2-oxoisovalerate dehydrogenase E1 component subunit beta: GRQ40_10580, GRQ40_12545.
(S)-2-Methylbutanoyl-CoA <=> [Dihydrolipoyllysine-residue (2-methylpropanoyl)transferase] S-(2-methylbutanoyl)dihydrolipoyllysine. (S)-2-Methylbutanoyl-CoA + Enzyme N6-(dihydrolipoyl)lysine <=> CoA + [Dihydrolipoyllysine-residue (2-methylpropanoyl)transferase] S-(2-methylbutanoyl)dihydrolipoyllysine (R03174, EC 2.3.1.168). Catalysed by 2-oxoisovalerate dehydrogenase E2 component (dihydrolipoyl transacylase): GRQ40_10575, GRQ40_12540.
alpha-D-Glucose <=> D-Fructose (R00878, EC 5.3.1.5). Catalysed by xylose isomerase: xylA (GRQ40_08050).
D-Fructose <=> D-Fructose 6-phosphate. ATP + D-Fructose <=> ADP + D-Fructose 6-phosphate (R00760, EC 2.7.1.4). Catalysed by fructokinase: GRQ40_17335.
D-Fructose 1-phosphate <=> Glycerone phosphate. D-Fructose 1-phosphate <=> Glycerone phosphate + D-Glyceraldehyde (R02568, EC 4.1.2.13). Catalysed by fructose-bisphosphate aldolase, class II: GRQ40_11090, GRQ40_17735.
D-Fructose 1-phosphate <=> D-Fructose 1,6-bisphosphate. ATP + D-Fructose 1-phosphate <=> ADP + D-Fructose 1,6-bisphosphate (R13203, EC 2.7.1.56). Catalysed by 1-phosphofructokinase: pfkB (GRQ40_08125).
D-Fructose <=> D-Fructose 1-phosphate. Protein N(pi)-phospho-L-histidine + D-Fructose <=> Protein histidine + D-Fructose 1-phosphate (R03232, EC 2.7.1.202). Catalysed by fructose PTS system EIIBC or EIIC component: GRQ40_08130.
alpha-D-Glucose <=> beta-D-Glucose (R01602, EC 5.1.3.3). Catalysed by aldose 1-epimerase: GRQ40_08000.
